Reactions with no subsystem in Ruminococcaceae bacterium CPB6
Subsystem of 1572656.0 (lanl/friendlyNets), a genome-scale metabolic model of Ruminococcaceae bacterium CPB6. It holds 168 reactions and 153 genes.

reaction | equation | compartment | EC | gene rule | PMID
rxn13783_c0: DNA replication | => DNA replication | cytosol | - | (WP_086035822.1 and WP_086034815.1 and WP_086035945.1 and WP_086035876.1 and WP_086035939.1 and WP_086035659.1 and WP_086034823.1 and WP_086036148.1 and WP_086035668.1 and WP_086034825.1 and WP_086035658.1 and WP_086034817.1 and WP_086035817.1 and WP_086034851.1 and WP_086036889.1) or WP_086035235.1 or WP_086035750.1 or WP_086035936.1 | -
bio1: biomass | 0.00719528 Siroheme + 0.00719528 Mn2+ + 0.00309563 glycerol teichoic acid (n=45), linked, unsubstituted + 0.0251172 Phosphatidylglycerol dioctadecanoyl + 0.00309563 Stearoyllipoteichoic acid (n=24), linked, unsubstituted + 0.00719528 Sulfate + 0.00309563 Stearoyllipoteichoic acid (n=24), linked, glucose substituted + 0.0251172 phosphatidylethanolamine dioctadecanoyl + 0.00719528 Heme + 0.0251172 Stearoylcardiolipin (B. subtilis) + 0.00309563 Stearoyllipoteichoic acid (n=24), linked, N-acetyl-D-glucosamine + 0.00309563 glycerol teichoic acid (n=45), linked, D-ala substituted + 0.00309563 tcam + 0.00719528 Ca2+ + 0.00719528 GSH + 0.00309563 Stearoyllipoteichoic acid (n=24), linked, D-alanine substituted + 0.00719528 Cl- + 0.00309563 glycerol teichoic acid (n=45), linked, glucose substituted + 0.0116907 dGTP + 0.00719528 S-Adenosyl-L-methionine + 0.409331 Glycine + 0.176189 L-Phenylalanine + RNA transcription + Protein biosynthesis + 0.161028 L-Proline + 0.00719528 Calomide + 0.00719528 Tetrahydrofolate + 0.00719528 FAD + 0.0544956 L-Tryptophan + 0.0151845 TTP + 0.0424026 GTP + 0.11104 L-Tyrosine + 0.186842 L-Threonine + 0.267561 L-Alanine + 0.0261242 CTP + 0.261005 L-Glutamine + 41.2914 ATP + 0.00719528 NADP + 0.056954 L-Cysteine + 0.00719528 Fe2+ + 0.00719528 BIOT + 0.193398 L-Arginine + 0.00719528 Putrescine + 0.34746 L-Leucine + 0.00719528 UDP-N-acetylglucosamine + 0.00719528 CoA + 0.00719528 ACP + 0.00719528 Spermidine + 0.148326 L-Aspartate + 0.00719528 TPP + 0.00719528 Mg + 0.00309563 Bactoprenyl diphosphate + 0.00719528 NAD + DNA replication + 0.261005 L-Glutamate + 0.00309563 Peptidoglycan polymer (n subunits) + 0.0151845 dATP + 0.00719528 FMN + 0.00719528 K+ + 0.216753 L-Serine + 0.00719528 Zn2+ + 0.00719528 Menaquinone 8 + 0.307716 L-Valine + 0.148326 L-Asparagine + 41.257 H+ + 0.0819482 L-Histidine + 0.113498 L-Methionine + 0.0116907 dCTP + 0.00719528 Riboflavin + 0.270429 L-Isoleucine + 0.0282247 UTP + 0.00719528 5-Methyltetrahydrofolate + 0.00719528 fe3 + 0.323695 L-Lysine + 0.00719528 10-Formyltetrahydrofolate + 0.00719528 Ubiquinone-8 + 0.00719528 Co2+ + 0.00719528 Cu2+ + 0.00719528 Pyridoxal phosphate + 0.00719528 2-Demethylmenaquinone 8 => 0.00719528 Cobinamide + 0.00719528 Dimethylbenzimidazole + Biomass + 41.2498 Phosphate + 0.00719528 apo-ACP + 41.257 ADP + 0.0123825 Peptidoglycan polymer (n-1 subunits) + 45.354 H2O + 0.184897 PPi | cytosol | - | - | -
rxn10199_c0: Peptidoglycan subunit synthesis | Peptidoglycan polymer (n-1 subunits) + Undecaprenyl-diphospho-N-acetylmuramoyl--N-acetylglucosamine-L-ala-D-glu-meso-2-6-diaminopimeloyl-D-ala-D-ala <=> Bactoprenyl diphosphate + Peptidoglycan polymer (n subunits) | cytosol | - | WP_086035561.1 | -
rxn10195_c0: Teichoic acid (glucose substituted) export | Prenol-45n teichoic acid-glucose substituted + Peptidoglycan polymer (n-1 subunits) => H+ + Undecaprenylphosphate + glycerol teichoic acid (n=45), linked, glucose substituted | cytosol | 3.6.3.40 | - | -
rxn10194_c0: Teichoic acid (unsubstituted) export | Prenol-45n teichoic acid + Peptidoglycan polymer (n-1 subunits) => H+ + Undecaprenylphosphate + glycerol teichoic acid (n=45), linked, unsubstituted | cytosol | 3.6.3.40 | - | -
rxn10196_c0: Teichoic acid (D-alanine substituted) export | Prenol-45n teichoic acid-alanine substituted + Peptidoglycan polymer (n-1 subunits) => H+ + Undecaprenylphosphate + glycerol teichoic acid (n=45), linked, D-ala substituted | cytosol | 3.6.3.40 | - | -
rxn12637_c0: aminopeptidase | gly-asp-L + H2O <=> Glycine + L-Aspartate | cytosol | 3.4.13.18 | WP_086036511.1 or WP_086036819.1 | -
rxn12846_c0: Gly-Phe aminopeptidase | Gly-Phe + H2O <=> L-Phenylalanine + Glycine | cytosol | 3.4.11.2 | WP_086036511.1 or WP_086036819.1 | -
rxn12641_c0: aminopeptidase | H2O + L-alanylglycine <=> L-Alanine + Glycine | cytosol | 3.4.13.18 | WP_086036511.1 or WP_086036819.1 | -
rxn12847_c0: Gly-Try aminopeptidase | Gly-Tyr + H2O <=> L-Tyrosine + Glycine | cytosol | 3.4.11.2 | WP_086036511.1 or WP_086036819.1 | -
rxn12646_c0: aminopeptidase | Gly-Gln + H2O <=> Glycine + L-Glutamine | cytosol | 3.4.13.18 | WP_086036511.1 or WP_086036819.1 | -
rxn12844_c0: Gly-Cys aminopeptidase | Gly-Cys + H2O <=> Glycine + L-Cysteine | cytosol | 3.4.11.2 | WP_086036511.1 or WP_086036819.1 | -
rxn12634_c0: methionyl aminopeptidase | gly-glu-L + H2O <=> L-Glutamate + Glycine | cytosol | - | WP_086036511.1 or WP_086036819.1 | -
rxn01210_c0: 10-Formyltetrahydrofolate:L-glutamate ligase (ADP-forming) | 10-Formyltetrahydrofolate + ATP + L-Glutamate => 10-Formyl-THF-L-glutamate + ADP + Phosphate + H+ | cytosol | 6.3.2.12, 6.3.2.17 | WP_086035904.1 and WP_086035904.1 | -
rxn12640_c0: methionyl aminopeptidase | H2O + ala-L-glu-L <=> L-Glutamate + L-Alanine | cytosol | - | WP_086036511.1 or WP_086036819.1 | -
rxn12644_c0: methionyl aminopeptidase | H2O + ala-L-Thr-L <=> L-Threonine + L-Alanine | cytosol | - | WP_086036511.1 or WP_086036819.1 | -
rxn12639_c0: aminopeptidase | Ala-Gln + H2O <=> L-Alanine + L-Glutamine | cytosol | 3.4.13.18 | WP_086036511.1 or WP_086036819.1 | -
rxn12633_c0: aminopeptidase | H2O + ala-L-asp-L <=> L-Alanine + L-Aspartate | cytosol | 3.4.13.18 | WP_086036511.1 or WP_086036819.1 | -
rxn12642_c0: aminopeptidase | Ala-His + H2O <=> L-Alanine + L-Histidine | cytosol | 3.4.13.18 | WP_086036511.1 or WP_086036819.1 | -
rxn12636_c0: methionyl aminopeptidase | met-L-ala-L + H2O + H+ <=> L-Alanine + L-Methionine | cytosol | - | WP_086036511.1 or WP_086036819.1 | -
rxn12635_c0: aminopeptidase | H2O + Gly-Met <=> Glycine + L-Methionine | cytosol | 3.4.13.18 | WP_086036511.1 or WP_086036819.1 | -
rxn12845_c0: Gly-Leu aminopeptidase | Gly-Leu + H2O <=> Glycine + L-Leucine | cytosol | 3.4.11.2 | WP_086036511.1 or WP_086036819.1 | -
rxn12645_c0: methionyl aminopeptidase | H2O + gly-asn-L <=> Glycine + L-Asparagine | cytosol | - | WP_086036511.1 or WP_086036819.1 | -
rxn10287_c0: anteisopentadecanoyl-UDP-glucosyltransferase (monoglucosyl) | 1,2-Dianteisopentadecanoyl-sn-glycerol + UDP-glucose <=> UDP + Monoglucosyl-1,2 dianteisopentadecanoylglycerol | cytosol | - | WP_086036598.1 | -
rxn10278_c0: anteisopentadecanoyl-UDP-glucosyltransferase (diglucosyl) | UDP-glucose + Monoglucosyl-1,2 dianteisopentadecanoylglycerol <=> Diglucosyl-1,2 dianteisopentadecanoylglycerol + UDP | cytosol | - | WP_086036598.1 | -
rxn08084_c0: 1-tetradecanoyl-sn-glycerol 3-phosphate O-acyltransferase (n-C14:0) | Myristoyl-ACP + 1-tetradecanoyl-sn-glycerol 3-phosphate + H+ => ACP + 1,2-ditetradecanoyl-sn-glycerol 3-phosphate | cytosol | 2.3.1.51 | WP_157658936.1 | -
rxn08017_c0: acyl-[acyl-carrier-protein] synthetase  (n-C16:1) | hexadecenoate + ATP + ACP => Hexadecenoyl-ACP + PPi + AMP + 2 H+ | cytosol | 6.2.1.20 | WP_086036538.1 | -
rxn08020_c0: laurate-[acyl-carrier-protein] ligase | ddca + ATP + ACP => PPi + AMP + H+ + Dodecanoyl-ACP | cytosol | 6.2.1.20 | WP_086036538.1 | -
rxn08546_c0: glycerol-3-phosphate acyltransferase (C12:0) | Glycerol-3-phosphate + Dodecanoyl-ACP => 1-dodecanoyl-sn-glycerol 3-phosphate + ACP | cytosol | 2.3.1.15 | WP_086036538.1 | -
rxn08015_c0: acyl-[acyl-carrier-protein] synthetase  (n-C14:1) | tetradecenoate + ATP + ACP => PPi + AMP + 2 H+ + Tetradecenoyl-ACP | cytosol | 6.2.1.20 | WP_086036538.1 | -
rxn08548_c0: glycerol-3-phosphate acyltransferase (C14:1) | Tetradecenoyl-ACP + 2 H+ + Glycerol-3-phosphate => 1-tetradec-7-enoyl-sn-glycerol 3-phosphate + ACP | cytosol | 2.3.1.15 | WP_086036538.1 | -
rxn08307_c0: CDP-diacylglycerol synthetase (n-C14:0) | CTP + 1,2-ditetradecanoyl-sn-glycerol 3-phosphate => PPi + H+ + CDP-1,2-ditetradecanoylglycerol | cytosol | 2.7.7.41 | WP_086036847.1 | -
rxn09109_c0: Phosphatidylglycerol synthase (n-C14:0) | CDP-1,2-ditetradecanoylglycerol + Glycerol-3-phosphate <=> Phosphatidylglycerophosphate ditetradecanoyl + CMP | cytosol | 2.7.8.5 | WP_086035312.1 or WP_086035116.1 | -
rxn05377_c0: 12-methyl-3-hydroxy-tetra-decanoyl-ACP hydro-lyase | 12-methyl-3-hydroxy-tetra-decanoyl-ACP <=> 12-methyl-trans-tetra-dec-2-enoyl-ACP + H2O | cytosol | 4.2.1.0 | WP_086035781.1 | -
rxn00816_c0: Lactose galactohydrolase | LACT + H2O <=> Galactose + D-Glucose | cytosol | 3.2.1.108, 3.2.1.23 | WP_086035911.1 | -
rxn08129_c0: Amylomaltase (maltohexaose) | Maltose + Maltohexaose <=> Maltoheptaose + D-Glucose | cytosol | 2.4.1.25 | WP_086036883.1 | -
rxn08296_c0: diacylglycerol kinase (n-C14:1) | 1,2-Diacyl-sn-glycerol ditetradec-7-enoyl + ATP => 1,2-ditetradec-7-enoyl-sn-glycerol 3-phosphate + ADP | cytosol | 2.7.1.107 | WP_086036717.1 | -
rxn08308_c0: CDP-diacylglycerol synthetase (n-C14:1) | CTP + 1,2-ditetradec-7-enoyl-sn-glycerol 3-phosphate => CDP-1,2-ditetradec-7-enoylglycerol + PPi + H+ | cytosol | 2.7.7.41 | WP_086036847.1 | -
rxn09110_c0: Phosphatidylglycerol synthase (n-C14:1) | Glycerol-3-phosphate + CDP-1,2-ditetradec-7-enoylglycerol <=> Phosphatidylglycerophosphate ditetradec-7-enoyl + CMP | cytosol | 2.7.8.5 | WP_086035312.1 or WP_086035116.1 | -
rxn10254_c0: anteisoheptadecanoyl-Diacylglycerol kinase | 1,2-Dianteisoheptadecanoyl-sn-glycerol + ATP <=> 1,2-dianteisoheptadecanoyl-sn-glycerol 3-phosphate + ADP | cytosol | 2.7.1.107 | WP_086036717.1 | -
rxn10221_c0: anteisoheptadecanoyl-phosphatidate cytidylyltransferase | CTP + 1,2-dianteisoheptadecanoyl-sn-glycerol 3-phosphate => CDP-1,2-dianteisoheptadecanoylglycerol + PPi + H+ | cytosol | 2.7.7.41 | WP_086036847.1 | -
rxn10260_c0: anteisoheptadecanoyl-CDPdiacylglycerol:sn-glycerol-3-phosphate 3-phosphatidyltransferase | Glycerol-3-phosphate + CDP-1,2-dianteisoheptadecanoylglycerol <=> Dianteisoheptadecanoylphosphatidylglycerophosphate + CMP | cytosol | 2.7.8.5 | WP_086035312.1 or WP_086035116.1 | -
rxn05733_c0: O3-acetyl-L-serine:thiosulfate 2-amino-2-carboxyethyltransferase (reducing, L-cysteine-forming) | H2S2O3 + O-Acetyl-L-serine + trdrd => Sulfite + Acetate + H+ + L-Cysteine + trdox | cytosol | 2.5.1.47, 2.5.1.49 | WP_086036420.1 | -
rxn08669_c0: Glycerophosphodiester phosphodiesterase (Glycerophosphoglycerol) | Glycerophosphoglycerol + H2O => Glycerol + H+ + Glycerol-3-phosphate | cytosol | 3.1.4.46 | WP_086036016.1 | -
rxn10262_c0: isopentadecanoyl-CDPdiacylglycerol:sn-glycerol-3-phosphate 3-phosphatidyltransferase | Glycerol-3-phosphate + CDP-1,2-diisopentadecanoylglycerol <=> Diisopentadecanoylphosphatidylglycerophosphate + CMP | cytosol | 2.7.8.5 | WP_086035312.1 or WP_086035116.1 | -
rxn10263_c0: anteisopentadecanoyl-CDPdiacylglycerol:sn-glycerol-3-phosphate 3-phosphatidyltransferase | CDP-1,2-dianteisopentadecanoylglycerol + Glycerol-3-phosphate <=> Dianteisopentadecanoylphosphatidylglycerophosphate + CMP | cytosol | 2.7.8.5 | WP_086035312.1 or WP_086035116.1 | -
rxn09111_c0: Phosphatidylglycerol synthase (n-C16:0) | CDP-1,2-dihexadecanoylglycerol + Glycerol-3-phosphate <=> Phosphatidylglycerophosphate dihexadecanoyl + CMP | cytosol | 2.7.8.5 | WP_086035312.1 or WP_086035116.1 | -
rxn09114_c0: Phosphatidylglycerol synthase (n-C18:1) | CDP-1,2-dioctadec-11-enoylglycerol + Glycerol-3-phosphate <=> Phosphatidylglycerophosphate dioctadec-11-enoyl + CMP | cytosol | 2.7.8.5 | WP_086035312.1 or WP_086035116.1 | -
rxn10264_c0: isohexadecanoyl-CDPdiacylglycerol:sn-glycerol-3-phosphate 3-phosphatidyltransferase | Glycerol-3-phosphate + CDP-1,2-diisohexadecanoylglycerol <=> Diisohexadecanoylphosphatidylglycerophosphate + CMP | cytosol | 2.7.8.5 | WP_086035312.1 or WP_086035116.1 | -
rxn09113_c0: Phosphatidylglycerol synthase (n-C18:0) | Glycerol-3-phosphate + CDP-1,2-dioctadecanoylglycerol <=> Phosphatidylglycerophosphate dioctadecanoyl + CMP | cytosol | 2.7.8.5 | WP_086035312.1 or WP_086035116.1 | -
rxn09106_c0: phosphatidylglycerol phosphate phosphatase (n-C18:0) | H2O + Phosphatidylglycerophosphate dioctadecanoyl => Phosphate + H+ + Phosphatidylglycerol dioctadecanoyl | cytosol | 3.1.3.27 | - | -
rxn10336_c0: stearoyl-cardiolipin synthase | 2 Phosphatidylglycerol dioctadecanoyl => Glycerol + Stearoylcardiolipin (B. subtilis) | cytosol | - | - | -
rxn08668_c0: Glycerophosphodiester phosphodiesterase (Glycerophosphoserine) | Glycerophosphoserine + H2O <=> L-Serine + H+ + Glycerol-3-phosphate | cytosol | 3.1.4.46 | WP_086036016.1 | -
rxn09210_c0: Phosphatidylserine syntase (n-C18:0) | L-Serine + CDP-1,2-dioctadecanoylglycerol => CMP + 2 H+ + phosphatidylserine dioctadecanoyl | cytosol | 2.7.8.8 | - | -
rxn09202_c0: Phosphatidylserine decarboxylase (n-C18:0) | phosphatidylserine dioctadecanoyl + 2 H+ => CO2 + phosphatidylethanolamine dioctadecanoyl | cytosol | 4.1.1.65 | - | -
rxn10259_c0: isoheptadecanoyl-CDPdiacylglycerol:sn-glycerol-3-phosphate 3-phosphatidyltransferase | CDP-1,2-diisoheptadecanoylglycerol + Glycerol-3-phosphate <=> Diisoheptadecanoylphosphatidylglycerophosphate + CMP | cytosol | 2.7.8.5 | WP_086035312.1 or WP_086035116.1 | -
rxn08549_c0: glycerol-3-phosphate acyltransferase (C16:0) | Palmitoyl-ACP + 2 H+ + Glycerol-3-phosphate => 1-hexadecanoyl-sn-glycerol 3-phosphate + ACP | cytosol | 2.3.1.15 | WP_086036538.1 | -
rxn10261_c0: isotetradecanoyl-CDPdiacylglycerol:sn-glycerol-3-phosphate 3-phosphatidyltransferase | Glycerol-3-phosphate + CDP-1,2-diisotetradecanoylglycerol <=> Diisotetradecanoylphosphatidylglycerophosphate + CMP | cytosol | 2.7.8.5 | WP_086035312.1 or WP_086035116.1 | -
rxn09108_c0: Phosphatidylglycerol synthase (n-C12:0) | Glycerol-3-phosphate + CDP-1,2-didodecanoylglycerol <=> Phosphatidylglycerophosphate didodecanoyl + CMP | cytosol | 2.7.8.5 | WP_086035312.1 or WP_086035116.1 | -
rxn09112_c0: Phosphatidylglycerol synthase (n-C16:1) | Glycerol-3-phosphate + CDP-1,2-dihexadec-9-enoylglycerol <=> Phosphatidylglycerophosphate dihexadec-9-enoyl + CMP | cytosol | 2.7.8.5 | WP_086035312.1 or WP_086035116.1 | -
rxn08971_c0: NADH dehydrogenase (menaquinone-8 & 0 protons) | Menaquinone 8 + NADH + H+ => Menaquinol 8 + NAD | cytosol | 1.6.5.3 | WP_086035586.1 | -
rxn05390_c0: 7-methyl-3-hydroxy-octanoyl-ACP hydro-lyase | 7-methyl-3-hydroxy-octanoyl-ACP <=> 7-methyl-trans-oct-2-enoyl-ACP + H2O | cytosol | 4.2.1.0 | WP_086035781.1 | -
rxn10284_c0: anteisoheptadecanoyl-UDP-glucosyltransferase (monoglucosyl) | UDP-glucose + 1,2-Dianteisoheptadecanoyl-sn-glycerol <=> Monoglucosyl-1,2 dianteisoheptadecanoylglycerol + UDP | cytosol | - | WP_086036598.1 | -
rxn10275_c0: anteisoheptadecanoyl-UDP-glucosyltransferase (diglucosyl) | UDP-glucose + Monoglucosyl-1,2 dianteisoheptadecanoylglycerol <=> Diglucosyl-1,2 dianteisoheptadecanoylglycerol + UDP | cytosol | - | WP_086036598.1 | -
rxn10060_c0: NAD kinase (dTTP) | TTP + NAD => dTDP + NADP + H+ | cytosol | 2.7.1.23 | WP_086035887.1 | -
rxn12638_c0: methionyl aminopeptidase | gly-pro-L + H2O => L-Proline + Glycine | cytosol | - | WP_086036511.1 or WP_086036819.1 | -
rxn08792_c0: lactate oxidation | L-Lactate + Ubiquinone-8 => Ubiquinol-8 + Pyruvate | cytosol | 1.1.2.3 | WP_086036714.1 or WP_086036618.1 | -
rxn00460_c0: UTP:pyruvate 2-O-phosphotransferase | UTP + Pyruvate => UDP + Phosphoenolpyruvate + H+ | cytosol | 2.7.1.40 | WP_086035230.1 | -
rxn05938_c0: pyruvate ferredoxin oxidoreductase | Reducedferredoxin + CO2 + Acetyl-CoA + H+ <=> Oxidizedferredoxin + CoA + Pyruvate | cytosol | 1.2.7.1 | WP_086036902.1 | -
rxn00411_c0: CTP:pyruvate 2-O-phosphotransferase | Pyruvate + CTP => Phosphoenolpyruvate + H+ + CDP | cytosol | 2.7.1.40 | WP_086035230.1 | -
rxn02185_c0: 2-Acetolactate pyruvate-lyase (carboxylating) | Pyruvate + 2-Hydroxyethyl-ThPP => TPP + ALCTT | cytosol | 2.2.1.6 | - | -
rxn03194_c0: (S)-2-Aceto-2-hydroxybutanoate pyruvate-lyase (carboxylating) | 2-Oxobutyrate + 2-Hydroxyethyl-ThPP <=> TPP + 2-Aceto-2-hydroxybutanoate | cytosol | 2.2.1.6 | (WP_086036693.1 or WP_086035102.1) and (WP_086035101.1 or WP_086036692.1) | -
rxn11274_c0: pyruvate carboxylase | H2O + ATP + CO2 + Pyruvate => ADP + Phosphate + Oxaloacetate + 2 H+ | cytosol | - | - | -
rxn10256_c0: isopentadecanoyl-Diacylglycerol kinase | 1,2-Diisopentadecanoyl-sn-glycerol + ATP <=> 1,2-diisopentadecanoyl-sn-glycerol 3-phosphate + ADP | cytosol | 2.7.1.107 | WP_086036717.1 | -
rxn10223_c0: isopentadecanoyl-phosphatidate cytidylyltransferase | CTP + 1,2-diisopentadecanoyl-sn-glycerol 3-phosphate => PPi + H+ + CDP-1,2-diisopentadecanoylglycerol | cytosol | 2.7.7.41 | WP_086036847.1 | -
rxn08300_c0: diacylglycerol kinase (n-C18:1) | 1,2-Diacyl-sn-glycerol dioctadec-11-enoyl + ATP <=> 1,2-dioctadec-11-enoyl-sn-glycerol 3-phosphate + ADP | cytosol | 2.7.1.107 | WP_086036717.1 | -
rxn08312_c0: CDP-diacylglycerol synthetase (n-C18:1) | CTP + 1,2-dioctadec-11-enoyl-sn-glycerol 3-phosphate => PPi + H+ + CDP-1,2-dioctadec-11-enoylglycerol | cytosol | 2.7.7.41 | WP_086036847.1 | -
rxn08297_c0: diacylglycerol kinase (n-C16:0) | 1,2-Diacyl-sn-glycerol dihexadecanoyl + ATP => 1,2-dihexadecanoyl-sn-glycerol 3-phosphate + ADP | cytosol | 2.7.1.107 | WP_086036717.1 | -
rxn08309_c0: CDP-diacylglycerol synthetase (n-C16:0) | CTP + 1,2-dihexadecanoyl-sn-glycerol 3-phosphate => PPi + H+ + CDP-1,2-dihexadecanoylglycerol | cytosol | 2.7.7.41 | WP_086036847.1 | -
rxn09562_c0: guanylate kinase (GMP:dATP) | H+ + dATP + GMP <=> GDP + dADP | cytosol | - | WP_086035666.1 | -
rxn05365_c0: 6-methyl-3-hydroxy-octanoyl-ACP hydro-lyase | 6-methyl-3-hydroxy-octanoyl-ACP <=> 6-methyl-trans-oct-2-enoyl-ACP + H2O | cytosol | 4.2.1.0 | WP_086035781.1 | -
rxn13784_c0: RNA transcription | => RNA transcription | cytosol | - | (WP_086035239.1 or WP_086035238.1) and WP_086036777.1 and WP_086035819.1 and WP_086035236.1 and WP_086036505.1 and (WP_086035239.1 or WP_086035238.1) and WP_086036752.1 | -
rxn10285_c0: isotetradecanoyl-UDP-glucosyltransferase (monoglucosyl) | 1,2-Diisotetradecanoyl-sn-glycerol + UDP-glucose <=> Monoglucosyl-1,2 diisotetradecanoylglycerol + UDP | cytosol | - | WP_086036598.1 | -
rxn10276_c0: isotetradecanoyl-UDP-glucosyltransferase (diglucosyl) | UDP-glucose + Monoglucosyl-1,2 diisotetradecanoylglycerol <=> Diglucosyl-1,2 diisotetradecanoylglycerol + UDP | cytosol | - | WP_086036598.1 | -
rxn08893_c0: murein D,D-carboxypeptidase (murein5p4p) (periplasm) | two linked disacharide pentapeptide and tetrapeptide murein units (uncrosslinked, middle of chain) + H2O <=> D-Alanine + two linked disacharide tetrapeptide murein units (uncrosslinked, middle of chain) | cytosol | 3.4.16.4 | WP_086036551.1 or WP_174193049.1 or WP_157658898.1 or WP_086036842.1 or WP_086036683.1 or WP_157658925.1 or WP_157658892.1 | -
rxn08890_c0: murein D,D-carboxypeptidase (murein5px4p) (periplasm) | two disacharide linked murein units, pentapeptide crosslinked tetrapeptide (A2pm->D-ala) (middle of chain) + H2O <=> D-Alanine + two disacharide linked murein units, tetrapeptide corsslinked tetrapeptide (A2pm->D-ala) (middle of chain) | cytosol | 3.4.16.4 | WP_086036551.1 or WP_174193049.1 or WP_157658898.1 or WP_086036842.1 or WP_086036683.1 or WP_157658925.1 or WP_157658892.1 | -
rxn10191_c0: D-alanine-poly(phosphoribitol) ligase | 45 ATP + 45 D-Alanine + Prenol-45n teichoic acid => Prenol-45n teichoic acid-alanine substituted + 45 PPi + 45 AMP + 90 H+ | cytosol | 6.1.1.13 | - | -
rxn10318_c0: stearoyl-lipoteichoic acid synthesis (n=24), unlinked, D-alanine substituted | 24 ATP + 24 D-Alanine + Stearoyllipoteichoic acid (n=24), linked, unsubstituted => 24 PPi + 24 AMP + 48 H+ + Stearoyllipoteichoic acid (n=24), linked, D-alanine substituted | cytosol | - | - | -
rxn08895_c0: murein D,D-endopeptidase (murein4px4p) (periplasm) | two disacharide linked murein units, tetrapeptide corsslinked tetrapeptide (A2pm->D-ala) (middle of chain) + H2O <=> two linked disacharide tetrapeptide murein units (uncrosslinked, middle of chain) | cytosol | - | WP_086036551.1 or WP_174193049.1 or WP_157658898.1 or WP_086036842.1 or WP_086036683.1 or WP_157658925.1 or WP_157658892.1 | -
rxn07980_c0: 3-hydroxyacyl-[acyl-carrier-protein] dehydratase (n-C18:1) | (R)-3-hydroxy-cis-vacc-11-enoyl-[acyl-carrier protein] <=> trans-3-cis-11-vacceoyl-[acyl-carrier protein] + H2O | cytosol | 4.2.1.61 | WP_086035781.1 | -
rxn12643_c0: aminopeptidase | Ala-Leu + H2O => L-Leucine + L-Alanine | cytosol | 3.4.13.18 | WP_086036511.1 or WP_086036819.1 | -
rxn13782_c0: Protein biosynthesis | => Protein biosynthesis | cytosol | - | WP_086036277.1 or WP_086036555.1 or (WP_086034861.1 and WP_086034924.1 and WP_086036423.1 and WP_086035946.1 and WP_086035114.1 and WP_086036553.1 and WP_086036530.1 and WP_086035504.1 and WP_086036515.1 and WP_086036517.1 and WP_086035253.1 and WP_086035553.1 and WP_086036520.1 and WP_086035825.1 and WP_086035099.1 and WP_086036508.1 and WP_086036758.1 and (WP_086034860.1 or WP_086035840.1) and WP_086036526.1 and WP_086035652.1 and WP_086035826.1 and WP_086036529.1 and WP_086036534.1 and WP_086035838.1 and WP_086036759.1 and WP_086036533.1 and WP_086035905.1 and WP_086035884.1 and WP_086036563.1 and WP_086036523.1 and WP_086035340.1 and WP_086036778.1 and WP_086036280.1 and WP_086035081.1 and WP_086036531.1 and WP_086036521.1 and WP_086035574.1 and WP_086036514.1 and WP_086035691.1 and WP_086036532.1 and WP_086035793.1 and WP_086036558.1 and WP_086035327.1 and WP_086036527.1 and WP_086035670.1 and WP_086034911.1 and WP_086036524.1 and WP_086036455.1 and WP_086036554.1 and WP_086036518.1 and WP_086036048.1 and WP_086036519.1 and WP_086035944.1 and WP_004824776.1 and WP_086035241.1 and WP_086036438.1 and WP_086036744.1 and WP_086036516.1 and WP_086036504.1 and WP_086036506.1 and WP_086035925.1 and WP_086035232.1 and WP_086035656.1 and WP_086035240.1 and WP_086036893.1 and WP_086036507.1 and WP_086036528.1 and WP_086036769.1 and WP_086036525.1 and WP_086035502.1 and WP_086036522.1) or WP_086036552.1 | -
rxn10282_c0: stearoyl-UDP-glucosyltransferase (monoglucosyl) | 1,2-Diacyl-sn-glycerol dioctadecanoyl + UDP-glucose <=> Monoglucosyl-1,2 distearoylglycerol + UDP | cytosol | - | WP_086036598.1 | -
rxn10273_c0: stearoyl-UDP-glucosyltransferase (diglucosyl) | UDP-glucose + Monoglucosyl-1,2 distearoylglycerol <=> Diglucosyl-1,2 distearoylglycerol + UDP | cytosol | - | WP_086036598.1 | -
rxn10291_c0: stearoyl-lipoteichoic acid synthesis (n=24), linked, unsubstituted | 24 CDPglycerol + Diglucosyl-1,2 distearoylglycerol => 24 CMP + 24 H+ + Stearoyllipoteichoic acid (n=24), linked, unsubstituted | cytosol | 2.7.8.12 | - | -
rxn10309_c0: stearoyl-lipoteichoic acid synthesis (n=24), linked, N-acetylglucosamine substituted | 24 UDP-N-acetylglucosamine + Stearoyllipoteichoic acid (n=24), linked, unsubstituted => 24 UDP + Stearoyllipoteichoic acid (n=24), linked, N-acetyl-D-glucosamine | cytosol | 2.7.8.- | - | -
rxn10300_c0: stearoyl-lipoteichoic acid synthesis (n=24), linked, glucose substituted | 24 UDP-glucose + Stearoyllipoteichoic acid (n=24), linked, unsubstituted => 24 UDP + Stearoyllipoteichoic acid (n=24), linked, glucose substituted | cytosol | 2.4.1.52 | - | -
rxn09176_c0: polyphosphate kinase | ATP + Phosphate <=> ADP + PPi | cytosol | 2.7.4.1 | WP_086036069.1 | -
rxn08073_c0: N-Acetyl-D-glucosamine(anhydrous)N-Acetylmuramyl-tripeptide amidase | N-Acetyl-D-glucosamine(anhydrous)N-Acetylmuramyl-tripeptide + H2O <=> L-alanine-D-glutamate-meso-2,6-diaminoheptanedioate + N-Acetyl-D-glucosamine(anhydrous)N-Acetylmuramic acid | cytosol | - | WP_157658930.1 or WP_086035006.1 | -
rxn08123_c0: anhydrous-N-Acetylmuramyl-tripeptide amidase | 1,6-anhydrous-N-Acetylmuramyl-tripeptide + H2O <=> 1,6-anhydrous-N-Acetylmuramate + L-alanine-D-glutamate-meso-2,6-diaminoheptanedioate | cytosol | - | WP_157658930.1 or WP_086035006.1 | -
rxn08124_c0: anhydrous-N-Acetylmuramyl-tetrapeptide amidase | 1,6-anhydrous-N-Acetylmuramyl-tetrapeptide + H2O <=> L-alanine-D-glutamate-meso-2,6-diaminoheptanedioate-D-alanine + 1,6-anhydrous-N-Acetylmuramate | cytosol | - | WP_157658930.1 or WP_086035006.1 | -
rxn08076_c0: N-Acetyl-D-glucosamine(anhydrous)N-Acetylmuramyl-tetrapeptide amidase | N-Acetyl-D-glucosamine(anhydrous)N-Acetylmuramyl-tetrapeptide + H2O <=> L-alanine-D-glutamate-meso-2,6-diaminoheptanedioate-D-alanine + N-Acetyl-D-glucosamine(anhydrous)N-Acetylmuramic acid | cytosol | - | WP_157658930.1 or WP_086035006.1 | -
rxn10258_c0: isohexadecanoyl-Diacylglycerol kinase | 1,2-Diisohexadecanoyl-sn-glycerol + ATP => ADP + 1,2-diisohexadecanoyl-sn-glycerol 3-phosphate | cytosol | 2.7.1.107 | WP_086036717.1 | -
rxn10225_c0: isohexadecanoyl-phosphatidate cytidylyltransferase | 1,2-diisohexadecanoyl-sn-glycerol 3-phosphate + CTP => CDP-1,2-diisohexadecanoylglycerol + PPi + H+ | cytosol | 2.7.7.41 | WP_086036847.1 | -
rxn08299_c0: diacylglycerol kinase (n-C18:0) | ATP + 1,2-Diacyl-sn-glycerol dioctadecanoyl => ADP + 1,2-dioctadecanoyl-sn-glycerol 3-phosphate | cytosol | 2.7.1.107 | WP_086036717.1 | -
rxn08311_c0: CDP-diacylglycerol synthetase (n-C18:0) | 1,2-dioctadecanoyl-sn-glycerol 3-phosphate + CTP => CDP-1,2-dioctadecanoylglycerol + PPi + H+ | cytosol | 2.7.7.41 | WP_086036847.1 | -
rxn10283_c0: isoheptadecanoyl-UDP-glucosyltransferase (monoglucosyl) | 1,2-Diisoheptadecanoyl-sn-glycerol + UDP-glucose <=> Monoglucosyl-1,2 diisoheptadecanoylglycerol + UDP | cytosol | - | WP_086036598.1 | -
rxn10274_c0: isoheptadecanoyl-UDP-glucosyltransferase (diglucosyl) | UDP-glucose + Monoglucosyl-1,2 diisoheptadecanoylglycerol <=> Diglucosyl-1,2 diisoheptadecanoylglycerol + UDP | cytosol | - | WP_086036598.1 | -
rxn08089_c0: 1-octadec-7-enoyl-sn-glycerol 3-phosphate O-acyltransferase (n-C18:1) | Octadecenoyl-ACP + 1-octadec-11-enoyl-sn-glycerol 3-phosphate + H+ => ACP + 1,2-dioctadec-11-enoyl-sn-glycerol 3-phosphate | cytosol | 2.3.1.51 | WP_157658936.1 | -
rxn05402_c0: 13-methyl-3-hydroxy-tetra-decanoyl-ACP hydro-lyase | 13-methyl-3-hydroxy-tetra-decanoyl-ACP <=> 13-methyl-trans-tetra-dec-2-enoyl-ACP + H2O | cytosol | 4.2.1.0 | WP_086035781.1 | -
rxn10253_c0: isoheptadecanoyl-Diacylglycerol kinase | ATP + 1,2-Diisoheptadecanoyl-sn-glycerol <=> 1,2-diisoheptadecanoyl-sn-glycerol 3-phosphate + ADP | cytosol | 2.7.1.107 | WP_086036717.1 | -
rxn10220_c0: isoheptadecanoyl-phosphatidate cytidylyltransferase | CTP + 1,2-diisoheptadecanoyl-sn-glycerol 3-phosphate => PPi + H+ + CDP-1,2-diisoheptadecanoylglycerol | cytosol | 2.7.7.41 | WP_086036847.1 | -
rxn07979_c0: 3-hydroxyacyl-[acyl-carrier-protein] dehydratase (n-C18:0) | R-3-Hydroxyoctadecanoyl-acyl-carrierprotein- <=> trans-octadec-2-enoyl-[acyl-carrier protein] + H2O | cytosol | 4.2.1.61 | WP_086035781.1 | -
rxn05460_c0: 3-Oxooctodecanoyl-ACP:malonyl-[acyl-carrier-protein] C-acyltransferase (decarboxylating) | hexadecanoyl-acp + Malonyl-acyl-carrierprotein- => CO2 + ACP + 3-Oxooctodecanoyl-ACP | cytosol | 2.3.1.0 | WP_086035783.1 | -
rxn05461_c0: 3-Hydroxyoctodecanoyl-ACP:NADP+ oxidoreductase | 3-Oxooctodecanoyl-ACP + NADPH + H+ <=> 3-Hydroxyoctodecanoyl-ACP + NADP | cytosol | 1.1.1.0 | WP_086035784.1 | -
rxn05462_c0: trans-Octodec-2-enoyl-ACP hydro-lyase | 3-Hydroxyoctodecanoyl-ACP <=> trans-Octodec-2-enoyl-ACP + H2O | cytosol | 4.2.1.0 | WP_086035781.1 | -
rxn08793_c0: L-Lactate dehydrogenase (menaquinone) | L-Lactate + Menaquinone 8 => Pyruvate + Menaquinol 8 | cytosol | 1.1.2.3 | WP_086036714.1 or WP_086036618.1 | -
rxn10257_c0: anteisopentadecanoyl-Diacylglycerol kinase | ATP + 1,2-Dianteisopentadecanoyl-sn-glycerol <=> ADP + 1,2-dianteisopentadecanoyl-sn-glycerol 3-phosphate | cytosol | 2.7.1.107 | WP_086036717.1 | -
rxn10224_c0: anteisopentadecanoyl-phosphatidate cytidylyltransferase | 1,2-dianteisopentadecanoyl-sn-glycerol 3-phosphate + CTP => PPi + H+ + CDP-1,2-dianteisopentadecanoylglycerol | cytosol | 2.7.7.41 | WP_086036847.1 | -
rxn05394_c0: 9-methyl-3-hydroxy-decanoyl-ACP hydro-lyase | 9-methyl-3-hydroxy-decanoyl-ACP <=> 9-methyl-trans-dec-2-enoyl-ACP + H2O | cytosol | 4.2.1.0 | WP_086035781.1 | -
rxn00559_c0: D-mannose-6-phosphate aldose-ketose-isomerase | D-mannose-6-phosphate <=> D-fructose-6-phosphate | cytosol | 5.3.1.8 | WP_086035171.1 | -
rxn00558_c0: D-glucose-6-phosphate aldose-ketose-isomerase | D-glucose-6-phosphate <=> D-fructose-6-phosphate | cytosol | 5.3.1.9 | WP_086035649.1 | -
rxn00743_c0: Glycerone phosphate phosphohydrolase (alkaline optimum) | H2O + Glycerone-phosphate => Phosphate + Glycerone | cytosol | 3.1.3.1, 3.1.3.2 | WP_086035596.1 | -
rxn10288_c0: isohexadecanoyl-UDP-glucosyltransferase (monoglucosyl) | UDP-glucose + 1,2-Diisohexadecanoyl-sn-glycerol <=> UDP + Monoglucosyl-1,2 diisohexadecanoylglycerol | cytosol | - | WP_086036598.1 | -
rxn10279_c0: isohexadecanoyl-UDP-glucosyltransferase (diglucosyl) | Monoglucosyl-1,2 diisohexadecanoylglycerol + UDP-glucose <=> Diglucosyl-1,2 diisohexadecanoylglycerol + UDP | cytosol | - | WP_086036598.1 | -
rxn10280_c0: palmitoyl-UDP-glucosyltransferase (monoglucosyl) | UDP-glucose + 1,2-Diacyl-sn-glycerol dihexadecanoyl <=> UDP + Monoglucosyl-1,2 dipalmitoylglycerol | cytosol | - | WP_086036598.1 | -
rxn10271_c0: palmitoyl-UDP-glucosyltransferase (diglucosyl) | Monoglucosyl-1,2 dipalmitoylglycerol + UDP-glucose <=> Diglucosyl-1,2 dipalmitoylglycerol + UDP | cytosol | - | WP_086036598.1 | -
rxn08898_c0: murein D,D-endopeptidase (murein4px4px4p) (periplasm) | three disacharide linked murein units (tetrapeptide crosslinked tetrapeptide (A2pm->D-ala) & tetrapeptide corsslinked tetrapeptide (A2pm->D-ala)) (middle of chain) + H2O <=> three disacharide linked murein units (tetrapeptide crosslinked tetrapeptide (A2pm->D-ala), one uncrosslinked tetrapaptide) (middle of chain) | cytosol | - | WP_086036551.1 or WP_174193049.1 or WP_157658898.1 or WP_086036842.1 or WP_086036683.1 or WP_157658925.1 or WP_157658892.1 | -
rxn08294_c0: diacylglycerol kinase (n-C12:0) | 1,2-Diacyl-sn-glycerol didodecanoyl + ATP => ADP + 1,2-didodecanoyl-sn-glycerol 3-phosphate | cytosol | 2.7.1.107 | WP_086036717.1 | -
rxn08306_c0: CDP-diacylglycerol synthetase (n-C12:0) | 1,2-didodecanoyl-sn-glycerol 3-phosphate + CTP => CDP-1,2-didodecanoylglycerol + PPi + H+ | cytosol | 2.7.7.41 | WP_086036847.1 | -
rxn10286_c0: isopentadecanoyl-UDP-glucosyltransferase (monoglucosyl) | UDP-glucose + 1,2-Diisopentadecanoyl-sn-glycerol <=> UDP + Monoglucosyl-1,2 diisopentadecanoylglycerol | cytosol | - | WP_086036598.1 | -
rxn10277_c0: isopentadecanoyl-UDP-glucosyltransferase (diglucosyl) | Monoglucosyl-1,2 diisopentadecanoylglycerol + UDP-glucose <=> Diglucosyl-1,2 diisopentadecanoylglycerol + UDP | cytosol | - | WP_086036598.1 | -
rxn08942_c0: Maltodextrin phosphorylase (maltohexaose) | Phosphate + Maltohexaose <=> Glucose-1-phosphate + Maltopentaose | cytosol | - | WP_086034871.1 or WP_086036297.1 | -
rxn08941_c0: Maltodextrin phosphorylase (maltopentaose) | Maltopentaose + Phosphate <=> Glucose-1-phosphate + Maltotetraose | cytosol | - | WP_086034871.1 or WP_086036297.1 | -
rxn05740_c0: 1,4-alpha-glucan-branching enzyme | Phosphate + Glycogen <=> Glucose-1-phosphate + glycogen(n-1) | cytosol | - | WP_086034871.1 or WP_086036297.1 | -
rxn08615_c0: glycogen synthase (ADPGlc) | glycogen(n-1) + ADPglucose <=> Glycogen + ADP | cytosol | 2.4.1.21 | WP_086036901.1 | -
rxn07977_c0: 3-hydroxyacyl-[acyl-carrier-protein] dehydratase (n-C14:1) | (R)-3-hydroxy-cis-myristol-7-eoyl-[acyl-carrier protein] <=> trans-3-cis-7-myristoleoyl-[acyl-carrier protein] + H2O | cytosol | 4.2.1.61 | WP_086035781.1 | -
rxn10281_c0: myristoyl-UDP-glucosyltransferase (monoglucosyl) | 1,2-Diacyl-sn-glycerol ditetradecanoyl + UDP-glucose <=> UDP + Monoglucosyl-1,2 dimyristoylglycerol | cytosol | - | WP_086036598.1 | -
rxn10272_c0: myristoyl-UDP-glucosyltransferase (diglucosyl) | Monoglucosyl-1,2 dimyristoylglycerol + UDP-glucose <=> Diglucosyl-1,2 dimyristoylglycerol + UDP | cytosol | - | WP_086036598.1 | -
rxn08131_c0: 4-amino-2-methyl-5-phosphomethylpyrimidine synthetase | H2O + NAD + AIR <=> NADH + 2 Formate + 4 H+ + 4-Amino-5-phosphomethyl-2-methylpyrimidine | cytosol | - | WP_086036468.1 | -
rxn10255_c0: isotetradecanoyl-Diacylglycerol kinase | ATP + 1,2-Diisotetradecanoyl-sn-glycerol <=> ADP + 1,2-diisotetradecanoyl-sn-glycerol 3-phosphate | cytosol | 2.7.1.107 | WP_086036717.1 | -
rxn10222_c0: isotetradecanoyl-phosphatidate cytidylyltransferase | 1,2-diisotetradecanoyl-sn-glycerol 3-phosphate + CTP => CDP-1,2-diisotetradecanoylglycerol + PPi + H+ | cytosol | 2.7.7.41 | WP_086036847.1 | -
rxn00104_c0: polyphosphate kinase | ATP + PPi + H+ <=> ADP + Triphosphate | cytosol | 2.7.4.1 | WP_086036069.1 | -
rxn10052_c0: adenylate kinase (Inorganic triphosphate) | Triphosphate + AMP <=> ADP + PPi | cytosol | - | WP_086036512.1 | -
rxn09014_c0: Nucleoside triphosphate pyrophosphorylase (dttp) | H2O + TTP => PPi + 2 H+ + dTMP | cytosol | 3.6.1.- | WP_086036150.1 | -
rxn08295_c0: diacylglycerol kinase (n-C14:0) | ATP + 1,2-Diacyl-sn-glycerol ditetradecanoyl => ADP + 1,2-ditetradecanoyl-sn-glycerol 3-phosphate | cytosol | 2.7.1.107 | WP_086036717.1 | -
rxn08298_c0: diacylglycerol kinase (n-C16:1) | 1,2-Diacyl-sn-glycerol dihexadec-9-enoyl + ATP => ADP + 1,2-dihexadec-9-enoyl-sn-glycerol 3-phosphate | cytosol | 2.7.1.107 | WP_086036717.1 | -
rxn08310_c0: CDP-diacylglycerol synthetase (n-C16:1) | 1,2-dihexadec-9-enoyl-sn-glycerol 3-phosphate + CTP => CDP-1,2-dihexadec-9-enoylglycerol + PPi + H+ | cytosol | 2.7.7.41 | WP_086036847.1 | -
rxn04132_c0: rxn04132 | 5-Hydroxyisourate + H2O => CO2 + H+ + (R)-Allantoin | cytosol | - | - | -
rxn04133_c0: rxn04133 | H2O + 5-Hydroxyisourate => Allantoin + CO2 + H+ | cytosol | - | - | -
rxn23589_c0: RXN-13329 | Glyoxalate + NH3 => Iminoglycine + H2O | cytosol | - | - | -
rxn12008_c0: rxn12008 | all-trans-Heptaprenyl diphosphate + Isopentenyldiphosphate => Farnesylfarnesylgeraniol + PPi + H+ | cytosol | 2.5.1.- | - | -
rxn02898_c0: O-Succinylbenzoyl-CoA 1,4-dihydroxy-2-naphthoate-lyase | Succinylbenzoyl-CoA => CoA + 1-4-Dihydroxy-2-naphthoate | cytosol | 4.1.3.36 | - | -
rxn00796_c0: biotin synthase | 2 S + Dethiobiotin => H+ + BIOT + H2S | cytosol | - | - | -
rxn10197_c0: TECA4S | 30 UDP-N-acetyl-D-galactosamine + H2O + 30 UDP-glucose => 30 UDP + 30 H+ + 30 UMP + tcam | cytosol | - | - | -
rxn05229_c0: NCAIR synthetase and NCAIR mutase | ATP + H2CO3 + AIR => ADP + Phosphate + H+ + 5'-Phosphoribosyl-4-carboxy-5-aminoimidazole | cytosol | - | - | -
rxn13647_c0: nitrite Reductase (Ubiquinole-8, periplasm) | Nitrite + 2 H+ + 3 Ubiquinol-8 => 2 H2O + NH3 + 3 Ubiquinone-8 | cytosol | - | - | -
rxn00137_c0: Adenosine 3',5'-bisphosphate 3'-phosphohydrolase | H2O + Adenosine 3-5-bisphosphate => Phosphate + AMP | cytosol | 3.1.3.7 | - | -
rxn10192_c0: CDP-glycerol:poly(glycerophosphate) glycerophosphotransferase | 45 CDPglycerol + N-Acetyl-beta-D-mannosaminyl-1,4-N-acetyl-D- glucosaminyldiphosphoundecaprenol => 45 CMP + 45 H+ + Prenol-45n teichoic acid | cytosol | 2.7.8.12 | - | -
rxn10193_c0: Poly(glycerol-phosphate) alpha-glucosyltransferase | Prenol-45n teichoic acid + 45 UDP-glucose => 45 UDP + Prenol-45n teichoic acid-glucose substituted | cytosol | 2.4.1.52 | - | -
rxn19346_c0: CYSTATHIONASE-RXN | H2O + (2R)-2-azaniumyl-4-{[(2R)-2-azaniumyl-2-carboxylatoethyl]sulfanyl}butanoate => L-Cysteine + L-Homoserine | cytosol | - | - | -
rxn11285_c0: uridine phosphorylase | Phosphate + Deoxyuridine => Uracil + Ribose 1-phosphate | cytosol | - | - | -
rxn10095_c0: 4-amino-2-methyl-5-phosphomethylpyrimidine synthetase | H2O + AIR => 2 Formate + 4 H+ + 4-Amino-5-phosphomethyl-2-methylpyrimidine | cytosol | - | - | -
rxn30917_c0: RXN-7678 | NADP + Chlorophyll b => NADPH + O2 + 7(1)-Hydroxychlorophyll a | cytosol | - | - | -
rxn06672_c0: biotin-carboxyl-carrier-protein:carbon-dioxide ligase (ADP-forming) | H2CO3 + Holo-[carboxylase] + ATP => Carboxybiotin-carboxyl-carrier protein + ADP + Phosphate + H+ | cytosol | 6.3.4.14 | WP_086035782.1 and WP_086035350.1 and WP_086035780.1 | -
rxn06673_c0: Acetyl-CoA:carbon-dioxide ligase (ADP-forming) | Acetyl-CoA + Carboxybiotin-carboxyl-carrier protein => Malonyl-CoA + Holo-[carboxylase] | cytosol | 6.4.1.2 | WP_086035778.1 and WP_086035779.1 | -
rxn08976_c0: quinone reductase | 2-Demethylmenaquinone 8 + NADH + H+ => 2-Demethylmenaquinol 8 + NAD | cytosol | 1.6.5.2, 1.6.5.3 | WP_086035586.1 | -
rxn08528_c0: fumarate reductase | Fumarate + 2-Demethylmenaquinol 8 => Succinate + 2-Demethylmenaquinone 8 | cytosol | 1.3.99.1 | - | -